Path2Models BMID000000140621: Reactions with no subsystem (part 1 of 6)
Organism: Azorhizobium caulinodans (strain ATCC 43989 / DSM 5975 / ORS 571)
854 reactions and 758 genes.

1. Cystathionine L-homocysteine-lyase (deaminating) (MNXR14767_i), EC 4.4.1.8
   H2O + cystathionine ⇌ homocysteine zwitterion + NH4(+) + pyruvate  (intracellular)
   Genes: AZC_1584

2. ammonia monooxygenase (MNXR61178_i), EC 1.14.99.39
   H2O + hydroxylamine + an oxidized electron acceptor ⇌ NH4(+) + AH2 + dioxygen  (intracellular)
   Genes: MetaCyc_GJF3_2662_MONOMER or MetaCyc_GJF3_4753_MONOMER

3. succinate:acceptor oxidoreductase (MNXR56677_i), EC 1.3.99.1
   AH2 + fumarate(2-) ⇌ succinate(2-) + an oxidized electron acceptor  (intracellular)
   Genes: AZC_2105 or AZC_3743 or AZC_3744 or AZC_3745 or AZC_3746 or MetaCyc_GJF3_2131_MONOMER or MetaCyc_GJF3_3790_MONOMER

4. MNXR58298_i, EC 1.2.99.2
   H2O + carbon monoxide + an oxidized electron acceptor ⇌ CO(2) + AH2  (intracellular)
   Genes: MetaCyc_GJF3_1844_MONOMER or MetaCyc_GJF3_2974_MONOMER or MetaCyc_GJF3_2975_MONOMER or MetaCyc_GJF3_2977_MONOMER

5. MNXR57578_i, EC 4.1.99.19
   2 H(+) + 2-iminoacetate + 5'-deoxyadenosine + L-methionine zwitterion + 4-methylphenol + an oxidized electron acceptor ⇌ S-adenosyl-L-methionine + AH2 + L-tyrosine zwitterion  (intracellular)

6. (R)-2-hydroxy-acid:acceptor 2-oxidoreductase (MNXR56597_i), EC 1.1.99.6
   pyruvate + AH2 ⇌ (R)-lactate + an oxidized electron acceptor  (intracellular)
   Genes: MetaCyc_GJF3_179_MONOMER or MetaCyc_GJF3_535_MONOMER or MetaCyc_GJF3_767_MONOMER or MetaCyc_GJF3_2650_MONOMER

7. MNXR62777_i, EC 1.3.99.-
   H(+) + AH2 + N-methylmyosmine ⇌ (S)-nicotine + an oxidized electron acceptor  (intracellular)

8. MNXR12304_i, EC 1.14.13.8
   nicotine N(1')-oxide + H2O + NADP(+) ⇌ (S)-nicotine + dioxygen + NADPH  (intracellular)
   Genes: MetaCyc_GJF3_1389_MONOMER

9. MNXR24084_i, EC 1.14.13.1
   2 H(+) + NADH(2-) + 4-chlorosalicylate + dioxygen ⇌ CO(2) + H2O + 4-chlorocatechol + NAD(+)  (intracellular)
   Genes: MetaCyc_GJF3_3582_MONOMER

10. MNXR24085_i, EC 1.14.13.1
   2 H(+) + NADH(2-) + 5-chlorosalicylate + dioxygen ⇌ CO(2) + H2O + 4-chlorocatechol + NAD(+)  (intracellular)
   Genes: MetaCyc_GJF3_3582_MONOMER

11. pyruvate:NAD+ 2-oxidoreductase (CoA-acetylating) (MNXR4132_i), EC 1.2.1.-, 1.2.1.51, 1.2.4.1, 1.8.1.4, 2.3.1.12
   CoA + pyruvate + NAD(+) ⇌ NADH(2-) + CO(2) + acetyl-CoA(4-)  (intracellular)
   Genes: AZC_0327 or AZC_1741 or AZC_1743 or AZC_1744 or AZC_1746 or AZC_1907 or AZC_1908 or AZC_1909 or AZC_4009 or MetaCyc_GJF3_330_MONOMER or MetaCyc_GJF3_731_MONOMER or MetaCyc_GJF3_1370_MONOMER or MetaCyc_GJF3_1763_MONOMER or MetaCyc_GJF3_1765_MONOMER

12. Acetyl-CoA:carbon-dioxide ligase (ADP-forming) (MNXR48676_i), EC 6.4.1.2
   acetyl-CoA(4-) + Carboxybiotin-carboxyl-carrier protein ⇌ malonyl-CoA(5-) + Holo-[carboxylase]  (intracellular)
   Genes: AZC_1024 or AZC_3074 or AZC_3075 or AZC_3315

13. biotin-carboxyl-carrier-protein:carbon-dioxide ligase (ADP-forming) (MNXR48675_i), EC 6.3.4.14
   ATP + bicarbonate + Holo-[carboxylase] ⇌ Carboxybiotin-carboxyl-carrier protein + ADP + phosphate  (intracellular)
   Genes: AZC_3075 or AZC_1024 or AZC_3074 or AZC_3315

14. Tetrahydrosarcinapterin + Acetyl-CoA <=> 5-Methyl-H4SPT + CoA + CO (R10219_i), EC 2.3.1.-
   5,6,7,8-tetrahydrosarcinapterin + acetyl-CoA(4-) ⇌ 5-methyltetrahydrosarcinapterin(4-) + CoA + carbon monoxide(1+)  (intracellular)
   Genes: AZC_1820 or AZC_2937 or AZC_2939

15. MNXR19372_i, EC 2.3.1.128
   CoA + a ribosomal protein-N-acetyl-L-alanine ⇌ acetyl-CoA(4-) + a ribosomal protein-L-alanine  (intracellular)
   Genes: MetaCyc_GJF3_2269_MONOMER

16. MNXR21332_i, EC 2.3.1.16
   CoA + 4-hydroxybenzoyl-acetyl-CoA ⇌ acetyl-CoA(4-) + 4-hydroxybenzoyl-CoA(4-)  (intracellular)
   Genes: MetaCyc_GJF3_1010_MONOMER or MetaCyc_GJF3_2910_MONOMER or MetaCyc_GJF3_3008_MONOMER or MetaCyc_GJF3_3948_MONOMER

17. MNXR63113_i, EC 2.3.1.16
   CoA + 3-oxodecanoyl-CoA ⇌ acetyl-CoA(4-) + octanoyl-CoA(4-)  (intracellular)
   Genes: MetaCyc_GJF3_1010_MONOMER

18. MNXR63000_i
   H(+) + CoA + H2O + N-acetylglutaminylglutamine ⇌ acetyl-CoA(4-) + 2 L-glutamine zwitterion  (intracellular)

19. MNXR20687_i
   acetoacetate + L-3-aminobutanoyl-CoA(3-) ⇌ acetyl-CoA(4-) + (5S)-5-amino-3-oxohexanoic acid zwitterion  (intracellular)
   Genes: MetaCyc_GJF3_594_MONOMER

20. MNXR61943_i, EC 2.3.1.85
   H(+) + acetyl-CoA(4-) + NADPH + malonyl-CoA ⇌ CoA + CO(2) + oleate + NADP(+)  (intracellular)
   Genes: MetaCyc_GJF3_36_MONOMER

21. 2-Oxoglutarate dehydrogenase complex (MNXR595_i), EC 1.2.1.52, 1.2.4.2, 1.8.1.4, 2.3.1.61
   CoA + 2-oxoglutarate + NAD(+) ⇌ NADH(2-) + CO(2) + succinyl-CoA(5-)  (intracellular)
   Genes: AZC_1746 or AZC_4009 or AZC_4011 or AZC_4013

22. 2-oxoglutarate:[dihydrolipoyllysine-residue succinyltransferase]-lipoyllysine 2-oxidoreductase (decarboxylating, acceptor-succinylating) (MNXR48458_i), EC 1.2.4.2
   2 H(+) + 2-oxoglutarate + Enzyme N6-(lipoyl)lysine ⇌ CO(2) + [Dihydrolipoyllysine-residue succinyltransferase] S-succinyldihydrolipoyllysine  (intracellular)
   Genes: AZC_1746 or AZC_4009 or AZC_4011 or AZC_4013

23. R09094 (MNXR55423_i)
   H(+) + formate ⇌ CO(2) + H2  (intracellular)
   Genes: AZC_1157 or AZC_1158 or AZC_1159 or AZC_1160 or AZC_3452 or AZC_3454 or AZC_3456 or MetaCyc_GJF3_4416_MONOMER

24. RXN-13158.c (MNXR5662_i), EC 1.1.1.85
   NAD(+) + (2R,3S)-3-isopropylmalate(2-) ⇌ NADH(2-) + CO(2) + 4-methyl-2-oxopentanoate  (intracellular)
   Genes: AZC_0304 or MetaCyc_GJF3_307_MONOMER

25. MNXR62057_i, EC 4.1.1.8
   H(+) + oxalyl-CoA(5-) ⇌ CO(2) + formyl-CoA  (intracellular)
   Genes: MetaCyc_GJF3_471_MONOMER

26. MNXR63855_i, EC 2.8.3.16
   formate + oxalyl-CoA(5-) ⇌ oxalate(2-) + formyl-CoA  (intracellular)
   Genes: MetaCyc_GJF3_472_MONOMER or MetaCyc_GJF3_473_MONOMER or MetaCyc_GJF3_3677_MONOMER

27. MNXR61948_i, EC 3.1.2.10
   H2O + formyl-CoA ⇌ H(+) + CoA + formate  (intracellular)

28. Formyl-L-methionyl peptide amidohydrolase (MNXR7342_i), EC 3.5.1.88
   H2O + formyl-L-methionyl peptide ⇌ H(+) + formate + methionyl peptide  (intracellular)
   Genes: MetaCyc_GJF3_108_MONOMER

29. MNXR22734_i, EC 6.3.4.3
   ADP + an N10-formyl-tetrahydrofolate + phosphate ⇌ a tetrahydrofolate-glutamate + ATP + formate  (intracellular)
   Genes: MetaCyc_GJF3_911_MONOMER

30. MNXR20824_i, EC 3.5.4.n2
   H2O + GTP ⇌ H(+) + diphosphate(3-) + 7,8-dihydro-D-neopterin 2',3'-cyclic phosphate(1-) + formate  (intracellular)
   Genes: MetaCyc_GJF3_4221_MONOMER

31. GTP 7,8-8,9-dihydrolase (MNXR2834_i), EC 3.5.4.16
   H2O + GTP ⇌ H(+) + formate + 7,8-dihydroneopterin 3'-triphosphate(4-)  (intracellular)
   Genes: MetaCyc_GJF3_956_MONOMER or MetaCyc_GJF3_4221_MONOMER

32. MNXR63351_i
   2 H(+) + H2O + dioxygen + 4-Imidazolone-5-propanoate ⇌ NH4(+) + formate + 4-oxoglutaramate  (intracellular)

33. glycinamide ribonucleotide transformylase (MNXR2552_i), EC 2.1.2.-
   H(+) + N(2)-formyl-N(1)-(5-phospho-D-ribosyl)glycinamide(2-) + ADP + phosphate ⇌ ATP + formate + N(1)-(5-phospho-D-ribosyl)glycinamide(1-)  (intracellular)
   Genes: MetaCyc_GJF3_4209_MONOMER

34. MNXR22864_i
   H2O + formyl-isoglutamine ⇌ formate + L-isoglutamine  (intracellular)

35. MNXR37985_i
   H2O + 4-deoxy-4-formamido-α-L-arabinopyranosyl ditrans,octacis-undecaprenyl phosphate ⇌ 4-amino-4-deoxy-alpha-L-arabinopyranosyl ditrans,octacis-undecaprenyl phosphate + formate  (intracellular)

36. MNXR63857_i, EC 2.4.2.43
   2 4-amino-4-deoxy-alpha-L-arabinopyranosyl ditrans,octacis-undecaprenyl phosphate + Kdo2-lipid A(6-) ⇌ (beta-L-Ara4N)2-(KDO)2-lipid A(2-) + 2 ditrans,octacis-undecaprenyl phosphate  (intracellular)
   Genes: MetaCyc_GJF3_2344_MONOMER

37. MNXR63867_i, EC 2.7.8.30
   UDP + 4-deoxy-4-formamido-α-L-arabinopyranosyl ditrans,octacis-undecaprenyl phosphate ⇌ UDP-4-deoxy-4-formamido-beta-L-arabinose + ditrans,octacis-undecaprenyl phosphate  (intracellular)
   Genes: MetaCyc_GJF3_1488_MONOMER

38. MNXR37391_i, EC 2.7.8.13
   ditrans,octacis-undecaprenyl phosphate + UDP-N-acetylmuramoyl-L-alanyl-γ-D-glutamyl-L-lysyl-D-alanine ⇌ N-acetylmuramoyl-L-alanyl-γ-D-glutamyl-L-lysyl- D-alanyl-diphosphoundecaprenol + UMP(2-)  (intracellular)
   Genes: MetaCyc_GJF3_4606_MONOMER

39. MNXR62354_i, EC 2.4.1.227
   H(+) + N-acetylmuramoyl-L-alanyl-D-glutamyl-L-lysyl-D-alanine-diphosphoundecaprenyl-N-acetylglucosamine + UDP ⇌ N-acetylmuramoyl-L-alanyl-γ-D-glutamyl-L-lysyl- D-alanyl-diphosphoundecaprenol + UDP-N-acetyl-alpha-D-glucosamine(2-)  (intracellular)
   Genes: MetaCyc_GJF3_4620_MONOMER

40. MNXR61538_i, EC 2.4.1.150
   H(+) + UDP + N-acetyl-β-D-glucosaminyl-1,6-β-D-galactosyl-1,4-N-acetyl-D-glucosaminyl-[glycoprotein] ⇌ UDP-N-acetyl-alpha-D-glucosamine(2-) + β-D-galactosyl-1,4-N-acetyl-β-D-glucosaminyl-[glycoprotein]  (intracellular)
   Genes: MetaCyc_GJF3_3861_MONOMER

41. MNXR62270_i, EC 2.4.1.227
   H(+) + N-acetylglucosamine--N-acetylmuramyl-(pentapeptide) pyrophosphoryl-decaprenol + UDP ⇌ N-acetylmuramoyl-pentapeptide-diphospho-decaprenol + UDP-N-acetyl-alpha-D-glucosamine(2-)  (intracellular)
   Genes: MetaCyc_GJF3_4620_MONOMER

42. MNXR62269_i, EC 2.7.8.-
   UDP-N-acetylmuramoyl-L-alanyl-D-glutamyl-6-carboxy-L-lysyl-D-alanyl-D-alanine + trans,octacis-decaprenyl phosphate ⇌ N-acetylmuramoyl-pentapeptide-diphospho-decaprenol + UMP(2-)  (intracellular)
   Genes: MetaCyc_GJF3_4606_MONOMER

43. UDP-N-acetyl-D-glucosamine:undecaprenyl-phosphate N-acetyl-D-glucosamine phosphotransferase (MNXR39721_i), EC 2.7.8.33
   UDP-N-acetyl-alpha-D-glucosamine(2-) + ditrans,octacis-undecaprenyl phosphate ⇌ N-acetyl-D-glucosaminyldiphospho-ditrans,octacis-undecaprenol + UMP(2-)  (intracellular)

44. MNXR36198_i, EC 2.7.8.13
   UDP-N-acetylmuramoyl-L-alanyl-gamma-D-glutamyl-L-lysyl-D-alanyl-D-alanine(3-) + ditrans,octacis-undecaprenyl phosphate ⇌ undecaprenyldiphosphonato-N-acetylmuramoyl-L-alanyl-D-gamma-glutamyl-L-lysyl-D-alanyl-D-alanine + UMP(2-)  (intracellular)
   Genes: MetaCyc_GJF3_4606_MONOMER

45. MNXR56888_i, EC 2.4.1.180
   H(+) + UDP + beta-D-ManNAcA-(1->4)-alpha-D-GlcNAc-1-diphospho-ditrans,octacis-undecaprenol ⇌ N-acetyl-D-glucosaminyldiphospho-ditrans,octacis-undecaprenol + UDP-N-acetyl-beta-D-mannosaminouronate  (intracellular)

46. MNXR64215_i, EC 1.1.1.-
   H2O + 2 NAD(+) + UDP-N-acetyl-alpha-D-mannosamine ⇌ 3 H(+) + 2 NADH(2-) + UDP-N-acetyl-beta-D-mannosaminouronate  (intracellular)
   Genes: MetaCyc_GJF3_2288_MONOMER

47. 2-Propyn-1-al:NAD+ oxidoreductase (MNXR15207_i), EC 1.2.1.3
   H2O + prop-2-ynal + NAD(+) ⇌ 2 H(+) + NADH(2-) + propynoate  (intracellular)
   Genes: AZC_1789 or AZC_1917 or AZC_2036 or AZC_2637 or AZC_4177

48. L-Histidinol:NAD+ oxidoreductase (MNXR2968_i), EC 1.1.1.23
   3 H(+) + 2 NADH(2-) + L-histidine zwitterion ⇌ L-histidinol(1+) + H2O + 2 NAD(+)  (intracellular)
   Genes: AZC_3149 or MetaCyc_GJF3_3185_MONOMER

49. MNXR63912_i, EC 1.6.5.3, 1.6.5.9
   H(+) + NADH(2-) + L-glutamine residue ⇌ an ubiquinol + NAD(+)  (intracellular)
   Genes: MetaCyc_GJF3_121_MONOMER or MetaCyc_GJF3_814_MONOMER or MetaCyc_GJF3_1324_MONOMER or MetaCyc_GJF3_1690_MONOMER or MetaCyc_GJF3_1693_MONOMER or MetaCyc_GJF3_1694_MONOMER or MetaCyc_GJF3_1696_MONOMER or MetaCyc_GJF3_1697_MONOMER or MetaCyc_GJF3_1698_MONOMER or MetaCyc_GJF3_1699_MONOMER or MetaCyc_GJF3_1700_MONOMER or MetaCyc_GJF3_1703_MONOMER or MetaCyc_GJF3_3490_MONOMER or MetaCyc_GJF3_4411_MONOMER or MetaCyc_GJF3_4412_MONOMER or MetaCyc_GJF3_4415_MONOMER

50. MNXR63940_i, EC 1.7.99.4
   nitrite + H2O + L-glutamine residue ⇌ an ubiquinol + nitrate  (intracellular)
   Genes: MetaCyc_GJF3_688_MONOMER or MetaCyc_GJF3_1440_MONOMER or MetaCyc_GJF3_1441_MONOMER or MetaCyc_GJF3_1442_MONOMER or MetaCyc_GJF3_1443_MONOMER

51. MNXR62045_i, EC 1.6.5.3
   5 H(+) + NADH(2-) + L-glutamine residue ⇌ 4 H(+) + an ubiquinol + NAD(+)  (intracellular)
   Genes: MetaCyc_GJF3_121_MONOMER or MetaCyc_GJF3_814_MONOMER or MetaCyc_GJF3_1324_MONOMER or MetaCyc_GJF3_1690_MONOMER or MetaCyc_GJF3_1693_MONOMER or MetaCyc_GJF3_1694_MONOMER or MetaCyc_GJF3_1696_MONOMER or MetaCyc_GJF3_1697_MONOMER or MetaCyc_GJF3_1698_MONOMER or MetaCyc_GJF3_1699_MONOMER or MetaCyc_GJF3_1700_MONOMER or MetaCyc_GJF3_1702_MONOMER or MetaCyc_GJF3_1703_MONOMER or MetaCyc_GJF3_3490_MONOMER or MetaCyc_GJF3_4411_MONOMER or MetaCyc_GJF3_4412_MONOMER or MetaCyc_GJF3_4415_MONOMER

52. MNXR63948_i, EC 1.3.5.2, 1.3.99.11
   (S)-dihydroorotate + L-glutamine residue ⇌ an ubiquinol + orotate  (intracellular)
   Genes: MetaCyc_GJF3_4705_MONOMER

53. MNXR62271_i, EC 1.1.5.5
   ethanol + L-glutamine residue ⇌ an ubiquinol + acetaldehyde  (intracellular)
   Genes: MetaCyc_GJF3_323_MONOMER or MetaCyc_GJF3_763_MONOMER or MetaCyc_GJF3_775_MONOMER

54. MNXR64189_i, EC 1.3.5.1
   succinate(2-) + L-glutamine residue ⇌ an ubiquinol + fumarate(2-)  (intracellular)
   Genes: MetaCyc_GJF3_3787_MONOMER or MetaCyc_GJF3_3789_MONOMER or MetaCyc_GJF3_3790_MONOMER

55. MNXR61961_i, EC 1.1.5.2
   beta-D-glucose + L-glutamine residue ⇌ an ubiquinol + D-glucono-1,5-lactone  (intracellular)
   Genes: MetaCyc_GJF3_206_MONOMER

56. MNXR61449_i, EC 1.10.2.2
   2 a reduced c-type cytochrome + L-glutamine residue ⇌ an ubiquinol + 2 ferricytochrome c  (intracellular)
   Genes: MetaCyc_GJF3_3539_MONOMER

57. MNXR63900_i, EC 1.1.5.3
   L-glutamine residue + sn-glycerol 3-phosphate(2-) ⇌ an ubiquinol + glycerone phosphate  (intracellular)
   Genes: MetaCyc_GJF3_2740_MONOMER

58. MNXR61470_i, EC 1.5.5.1
   a reduced electron-transfer flavoprotein + L-glutamine residue ⇌ an ubiquinol + an oxidized electron-transfer flavoprotein  (intracellular)
   Genes: MetaCyc_GJF3_3533_MONOMER

59. MNXR63984_i
   H(+) + an ubiquinol + (S)-1-pyrroline-5-carboxylate ⇌ L-proline + L-glutamine residue  (intracellular)
   Genes: MetaCyc_GJF3_31_MONOMER

60. MNXR63907_i, EC 1.10.3.10
   8 H(+) + 2 H2O + 2 L-glutamine residue ⇌ 8 H(+) + 2 an ubiquinol + dioxygen  (intracellular)
   Genes: MetaCyc_GJF3_2124_MONOMER or MetaCyc_GJF3_2125_MONOMER or MetaCyc_GJF3_2126_MONOMER or MetaCyc_GJF3_2127_MONOMER

61. MNXR62394_i, EC 1.2.5.1
   H2O + pyruvate + L-glutamine residue ⇌ CO(2) + an ubiquinol + acetate  (intracellular)
   Genes: MetaCyc_GJF3_330_MONOMER or MetaCyc_GJF3_731_MONOMER or MetaCyc_GJF3_1370_MONOMER or MetaCyc_GJF3_1763_MONOMER or MetaCyc_GJF3_1765_MONOMER

62. MNXR63906_i, EC 1.10.3.-
   4 H(+) + 2 H2O + 2 L-glutamine residue ⇌ 4 H(+) + 2 an ubiquinol + dioxygen  (intracellular)
   Genes: MetaCyc_GJF3_587_MONOMER or MetaCyc_GJF3_588_MONOMER or MetaCyc_GJF3_1368_MONOMER or MetaCyc_GJF3_3803_MONOMER

63. MNXR62587_i, EC 1.10.3.10, 1.10.3.11
   5 H(+) + 2 H2O + 2 L-glutamine residue ⇌ 5 H(+) + 2 an ubiquinol + dioxygen  (intracellular)
   Genes: MetaCyc_GJF3_587_MONOMER or MetaCyc_GJF3_588_MONOMER or MetaCyc_GJF3_1368_MONOMER or MetaCyc_GJF3_3803_MONOMER

64. MNXR23047_i, EC 1.2.3.1
   H2O + dioxygen + acetaldehyde ⇌ H(+) + hydrogen peroxide + acetate  (intracellular)
   Genes: MetaCyc_GJF3_1408_MONOMER

65. citrate oxaloacetate-lyase (forming acetate from the pro-S carboxymethyl group of citrate) (MNXR1171_i), EC 4.1.3.6
   citrate ⇌ acetate + oxaloacetate  (intracellular)
   Genes: AZC_1841 or AZC_1877 or AZC_3736 or AZC_1710 or MetaCyc_GJF3_1242_MONOMER or MetaCyc_GJF3_1865_MONOMER or MetaCyc_GJF3_1902_MONOMER or MetaCyc_GJF3_3780_MONOMER

66. O3-acetyl-L-serine:thiosulfate 2-amino-2-carboxyethyltransferase (reducing, L-cysteine-forming) (MNXR15807_i), EC 2.5.1.47, 2.5.1.49, 4.2.99.8
   H(+) + thioredoxin + trioxidosulfanidosulfate(1-) + O-acetyl-L-serine zwitterion ⇌ thioredoxin disulfide + acetate + L-cysteine zwitterion + HSO(3)(-)  (intracellular)
   Genes: AZC_0027 or AZC_0709 or AZC_2825 or AZC_2180

67. MNXR20224_i, EC 6.2.1.22
   acetate + ATP + a [citrate-lyase] (thiol form) ⇌ diphosphate(3-) + AMP + a [citrate-lyase] (acetyl form)  (intracellular)

68. MNXR19391_i, EC 2.3.1.49
   S-acetylphosphopantotheine(2-) + a [citrate-lyase] (thiol form) ⇌ D-pantetheine 4'-phosphate + a [citrate-lyase] (acetyl form)  (intracellular)

69. MNXR20227_i, EC 3.1.2.16
   6 H2O + a [citrate-lyase] (acetyl form) ⇌ 6 acetate + a [citrate-lyase] (thiol form)  (intracellular)

70. MNXR20229_i, EC 2.8.3.10
   citrate + a [citrate-lyase] (acetyl form) ⇌ a [citrate-lyase] (citryl form) + acetate  (intracellular)
   Genes: MetaCyc_GJF3_1242_MONOMER or MetaCyc_GJF3_1865_MONOMER or MetaCyc_GJF3_1902_MONOMER or MetaCyc_GJF3_3780_MONOMER

71. MNXR20228_i, EC 4.1.3.34
   oxaloacetate + a [citrate-lyase] (acetyl form) ⇌ a [citrate-lyase] (citryl form)  (intracellular)
   Genes: MetaCyc_GJF3_1242_MONOMER or MetaCyc_GJF3_1865_MONOMER or MetaCyc_GJF3_1902_MONOMER or MetaCyc_GJF3_3780_MONOMER

72. O3-Acetyl-L-serine acetate-lyase (adding hydrogen sulfide) (MNXR15376_i), EC 2.5.1.47
   2 H(+) + acetate + L-selenocysteine zwitterion ⇌ H(+) + O-acetyl-L-serine zwitterion + hydrogen selenide  (intracellular)
   Genes: MetaCyc_GJF3_27_MONOMER or MetaCyc_GJF3_718_MONOMER or MetaCyc_GJF3_1170_MONOMER or MetaCyc_GJF3_2859_MONOMER

73. MNXR62703_i
   H(+) + NADPH + glutathioselenol(1-) ⇌ NADP(+) + glutathione + hydrogen selenide  (intracellular)

74. S-(2-Hydroxyacyl)glutathione hydrolase (MNXR59599_i), EC 3.1.2.6
   H2O + S-(2-hydroxyacyl)glutathione ⇌ glutathione + 2-hydroxy carboxylate  (intracellular)
   Genes: MetaCyc_GJF3_226_MONOMER

75. MNXR62701_i
   H(+) + NADPH + selenodiglutathione(2-) ⇌ H(+) + NADP(+) + glutathione + glutathioselenol(1-)  (intracellular)

76. MNXR62674_i, EC 1.8.4.9
   3 H(+) + selenous acid + AMP + glutathione disulfide(2-) ⇌ 2 H(+) + adenosine 5'-phosphoselenate + 2 glutathione  (intracellular)

77. MNXR24790_i
   elemental sulfur + glutathione ⇌ S-sulfanylglutathionate(1-)  (intracellular)

78. MNXR24786_i
   6 H(+) + 4 Fe(2+) + glutathione + HSO(3)(-) ⇌ H(+) + 4 Fe(3+) + 3 H2O + S-sulfanylglutathionate(1-)  (intracellular)

79. S-sulfanylglutathione:oxygen oxidoreductase (MNXR9325_i), EC 1.13.11.18
   H2O + S-sulfanylglutathionate(1-) + dioxygen ⇌ H(+) + glutathione + HSO(3)(-)  (intracellular)

80. MNXR23659_i, EC 2.3.2.2
   hypoglycin A + glutathione ⇌ hypoglycin B + L-cysteinylglycine  (intracellular)
   Genes: MetaCyc_GJF3_2803_MONOMER

81. MNXR63158_i, EC 2.5.1.18
   glutathione + 4-hydroxynon-2-enal ⇌ 4-hydroxy-2-nonenal-glutathione conjugate  (intracellular)
   Genes: MetaCyc_GJF3_34_MONOMER or MetaCyc_GJF3_249_MONOMER or MetaCyc_GJF3_297_MONOMER or MetaCyc_GJF3_1256_MONOMER or MetaCyc_GJF3_2080_MONOMER or MetaCyc_GJF3_2864_MONOMER or MetaCyc_GJF3_2963_MONOMER or MetaCyc_GJF3_3176_MONOMER or MetaCyc_GJF3_3304_MONOMER or MetaCyc_GJF3_3403_MONOMER or MetaCyc_GJF3_3464_MONOMER or MetaCyc_GJF3_3597_MONOMER or MetaCyc_GJF3_4004_MONOMER or MetaCyc_GJF3_4740_MONOMER

82. MNXR63159_i, EC 3.4.19.9
   H2O + 4-hydroxy-2-nonenal-glutathione conjugate ⇌ L-glutamate + 4-hydroxy-2-nonenal-[Cys-Gly] conjugate  (intracellular)

83. MNXR63160_i, EC 3.4.11.2
   H2O + 4-hydroxy-2-nonenal-[Cys-Gly] conjugate ⇌ glycine + 4-hydroxy-2-nonenal-[L-Cys] conjugate  (intracellular)
   Genes: MetaCyc_GJF3_3156_MONOMER

84. MNXR61836_i, EC 2.3.1.37
   H(+) + glycine + succinyl-CoA ⇌ CoA + CO(2) + 5-aminolevulinate  (intracellular)
   Genes: MetaCyc_GJF3_337_MONOMER

85. MNXR64018_i, EC 2.3.1.41
   a cis-delta19-C38:1-[acp] + a malonyl-[acp] ⇌ a cis-delta21-3-oxo-C40:1-[acp] + CO(2) + holo-[acyl-carrier protein]  (intracellular)

86. MNXR64043_i, EC 1.1.1.100
   H(+) + a cis-delta21-3-oxo-C40:1-[acp] + NADPH ⇌ a cis-delta21-3-hydroxyC40:1-[acp] + NADP(+)  (intracellular)
   Genes: MetaCyc_GJF3_2437_MONOMER or MetaCyc_GJF3_4369_MONOMER or MetaCyc_GJF3_4636_MONOMER

87. RXN-14023
   glycolaldehyde + H(+) + NADPH ⇌ ethylene glycol + NADP(+)  (intracellular)
   Genes: MetaCyc_GJF3_774_MONOMER or MetaCyc_GJF3_1813_MONOMER or MetaCyc_GJF3_1942_MONOMER or MetaCyc_GJF3_2062_MONOMER or MetaCyc_GJF3_2668_MONOMER or MetaCyc_GJF3_4226_MONOMER

88. 3alpha,7alpha,12alpha-trihydroxy-5beta-cholanate:NADP+ 12-oxidoreductase (MNXR7088_i), EC 1.1.1.176
   H(+) + 3alpha,7alpha-dihydroxy-12-oxo-5beta-cholanate + NADPH ⇌ cholate + NADP(+)  (intracellular)

89. 3alpha,7alpha,12alpha-Trihydroxy-5beta-cholanate:NAD+ 7-oxidoreductase (MNXR6858_i), EC 1.1.1.159
   H(+) + NADH(2-) + 3alpha,12alpha-dihydroxy-7-oxo-5beta-cholanate ⇌ cholate + NAD(+)  (intracellular)
   Genes: MetaCyc_GJF3_2076_MONOMER

90. MNXR21502_i, EC 1.1.1.-
   H(+) + NADH(2-) + 3-dehydrocholate ⇌ cholate + NAD(+)  (intracellular)

91. MNXR21331_i, EC 1.1.1.35
   H(+) + NADH(2-) + 4-hydroxybenzoyl-acetyl-CoA ⇌ 3-(4-hydroxyphenyl)-3-hydroxy-propionyl-CoA + NAD(+)  (intracellular)
   Genes: MetaCyc_GJF3_947_MONOMER or MetaCyc_GJF3_2366_MONOMER or MetaCyc_GJF3_2641_MONOMER or MetaCyc_GJF3_3009_MONOMER or MetaCyc_GJF3_3249_MONOMER or MetaCyc_GJF3_4729_MONOMER

92. MNXR21330_i, EC 4.2.1.17
   H2O + 4-coumaroyl-CoA ⇌ 3-(4-hydroxyphenyl)-3-hydroxy-propionyl-CoA  (intracellular)
   Genes: MetaCyc_GJF3_189_MONOMER or MetaCyc_GJF3_811_MONOMER or MetaCyc_GJF3_946_MONOMER or MetaCyc_GJF3_1549_MONOMER or MetaCyc_GJF3_1562_MONOMER or MetaCyc_GJF3_1832_MONOMER or MetaCyc_GJF3_2214_MONOMER or MetaCyc_GJF3_2450_MONOMER or MetaCyc_GJF3_2531_MONOMER or MetaCyc_GJF3_2901_MONOMER or MetaCyc_GJF3_2908_MONOMER or MetaCyc_GJF3_3225_MONOMER or MetaCyc_GJF3_4657_MONOMER

93. RXN-13872
   NAD(+) ⇌ cyclic ADP-ribose: C15H20N5O13P2 + nicotinamide  (intracellular)

94. MNXR11688_i, EC 4.2.1.84
   H2O + 3-cyanopyridine ⇌ nicotinamide  (intracellular)
   Genes: MetaCyc_GJF3_3841_MONOMER or MetaCyc_GJF3_3842_MONOMER or MetaCyc_GJF3_3843_MONOMER

95. RXN-13873
   cyclic ADP-ribose: C15H20N5O13P2 + H2O ⇌ ADP-D-ribose + H(+)  (intracellular)

96. MNXR4977_i, EC 1.1.1.58
   H(+) + NADH(2-) + D-tagaturonate ⇌ D-altronate + NAD(+)  (intracellular)
   Genes: MetaCyc_GJF3_3322_MONOMER

97. MNXR62629_i, EC 1.1.1.35
   H(+) + NADH(2-) + 3-oxohexanoyl-CoA ⇌ (S)-3-hydroxyhexanoyl-CoA + NAD(+)  (intracellular)
   Genes: MetaCyc_GJF3_947_MONOMER or MetaCyc_GJF3_2641_MONOMER or MetaCyc_GJF3_3009_MONOMER

98. RXN66-479
   phytenal: C20H38O + NAD(+) + H2O ⇌ phytenate: C20H37O2 + NADH(2-) + 2 H(+)  (intracellular)

99. MNXR62610_i, EC 1.1.1.35
   H(+) + NADH(2-) + 3-oxodecanoyl-CoA ⇌ (S)-3-hydroxydecanoyl-CoA + NAD(+)  (intracellular)
   Genes: MetaCyc_GJF3_947_MONOMER or MetaCyc_GJF3_2641_MONOMER or MetaCyc_GJF3_3009_MONOMER

100. MNXR20704_i, EC 1.2.1.3
   H2O + octanal + NAD(+) ⇌ 2 H(+) + NADH(2-) + octanoate  (intracellular)
   Genes: MetaCyc_GJF3_774_MONOMER or MetaCyc_GJF3_1813_MONOMER or MetaCyc_GJF3_1942_MONOMER or MetaCyc_GJF3_2062_MONOMER or MetaCyc_GJF3_2668_MONOMER or MetaCyc_GJF3_4226_MONOMER

101. glycine:NAD+ oxidoreductase (deaminating) (MNXR7278_i), EC 1.4.1.1, 1.4.1.10
   H2O + glycine + NAD(+) ⇌ H(+) + NADH(2-) + NH4(+) + glyoxylate  (intracellular)
   Genes: MetaCyc_GJF3_4303_MONOMER or MetaCyc_GJF3_4304_MONOMER

102. RXN-13990
   L-4-hydroxy-2-keto-glutarate: C5H4O6 ⇌ glyoxylate + pyruvate  (intracellular)

103. MNXR62931_i, EC 1.4.3.19
   H(+) + 2-iminoacetate + H2O ⇌ NH4(+) + glyoxylate  (intracellular)

104. MNXR3074_i, EC 4.1.3.1
   D-threo-isocitrate(3-) ⇌ succinate(2-) + glyoxylate  (intracellular)
   Genes: MetaCyc_GJF3_2141_MONOMER

105. sarcosine:oxygen oxidoreductase (deaminating) (MNXR8029_i), EC 1.4.3.19
   H2O + sarcosine + dioxygen ⇌ hydrogen peroxide + methylammonium + glyoxylate  (intracellular)
   Genes: MetaCyc_GJF3_1184_MONOMER or MetaCyc_GJF3_1185_MONOMER or MetaCyc_GJF3_1186_MONOMER or MetaCyc_GJF3_1187_MONOMER or MetaCyc_GJF3_1251_MONOMER or MetaCyc_GJF3_1253_MONOMER or MetaCyc_GJF3_1509_MONOMER or MetaCyc_GJF3_1510_MONOMER or MetaCyc_GJF3_1511_MONOMER or MetaCyc_GJF3_1512_MONOMER or MetaCyc_GJF3_1684_MONOMER or MetaCyc_GJF3_3595_MONOMER

106. N-ethylglycine:oxygen oxidoreductase (deaminating) (MNXR8030_i), EC 1.4.3.19
   H2O + N-ethylglycine zwitterion + dioxygen ⇌ hydrogen peroxide + glyoxylate + ethylamine  (intracellular)
   Genes: MetaCyc_GJF3_1684_MONOMER or MetaCyc_GJF3_3595_MONOMER

107. MNXR23967_i
   H2O + ammoniodiacetate ⇌ 2 H(+) + glycine + glyoxylate  (intracellular)

108. MNXR22522_i
   2 H2O + acetyl-CoA(4-) ⇌ 5 H(+) + CoA + glyoxylate  (intracellular)

109. nitrilotriacetate,FMNH2:oxygen oxidoreductase (glyoxylate-forming) (MNXR61228_i), EC 1.14.14.10
   H2O + ammoniodiacetate + flavin mononucleotide + glyoxylate ⇌ FMNH2 + dioxygen + nitrilotriacetate  (intracellular)
   Genes: MetaCyc_GJF3_3217_MONOMER

110. MNXR62101_i, EC 1.16.8.1
   3 H(+) + flavin mononucleotide + 2 cob(I)yrinate a,c-diamide ⇌ FMNH2 + 2 cob(II)yrinic acid a,c diamide(4-)  (intracellular)
   Genes: MetaCyc_GJF3_4726_MONOMER

111. MNXR63614_i, EC 6.3.5.11
   2 H2O + 2 ATP + 2 L-glutamine zwitterion + cobyrinate ⇌ 3 H(+) + 2 ADP + 2 L-glutamate + 2 phosphate + cob(II)yrinic acid a,c diamide(4-)  (intracellular)
   Genes: MetaCyc_GJF3_3993_MONOMER

112. L-Lysine:2-oxoglutarate 6-aminotransferase (MNXR33709_i), EC 2.6.1.36
   2-oxoglutarate + L-lysinium(1+) ⇌ allysine zwitterion + L-glutamate  (intracellular)
   Genes: MetaCyc_GJF3_4075_MONOMER

113. MNXR37110_i, EC 6.3.2.17
   ATP + an N10-formyl-tetrahydrofolate + L-glutamate ⇌ ADP + an N10-formyl-tetrahydrofolate + phosphate  (intracellular)
   Genes: MetaCyc_GJF3_1039_MONOMER

114. MNXR37935_i, EC 6.3.2.17
   a 5,10-methylene-tetrahydrofolate + ATP + L-glutamate ⇌ a 5,10-methylene-tetrahydrofolate + ADP + phosphate  (intracellular)
   Genes: MetaCyc_GJF3_1039_MONOMER

115. MNXR37108_i, EC 6.3.2.17
   a tetrahydrofolate-glutamate + ATP + L-glutamate ⇌ a tetrahydrofolate-glutamate + ADP + phosphate  (intracellular)
   Genes: MetaCyc_GJF3_1039_MONOMER

116. MNXR63001_i
   L-glutamate + N-acetylglutaminylglutamine amide ⇌ L-glutamine zwitterion + N-acetylglutaminylglutamine  (intracellular)
   Genes: MetaCyc_GJF3_356_MONOMER or MetaCyc_GJF3_1381_MONOMER or MetaCyc_GJF3_4659_MONOMER

117. MNXR37834_i
   H2O + GDP-4-dehydro-6-deoxy-alpha-D-mannose(2-) + L-glutamate ⇌ 2 H(+) + GDP-D-perosamine + 2-oxoglutarate  (intracellular)
   Genes: MetaCyc_GJF3_3508_MONOMER

118. 2-oxoglutarate:oxygen oxidoreductase (decarboxylating, ethylene-forming) (MNXR9562_i), EC 1.13.12.19
   2 H(+) + 2-oxoglutarate + dioxygen ⇌ 3 CO(2) + H2O + ethene  (intracellular)

119. MNXR57132_i, EC 1.2.7.4
   H(+) + CO(2) + reduced ferredoxin ⇌ oxidized ferredoxin + H2O + carbon monoxide  (intracellular)
   Genes: MetaCyc_GJF3_1844_MONOMER or MetaCyc_GJF3_2974_MONOMER or MetaCyc_GJF3_2975_MONOMER or MetaCyc_GJF3_2977_MONOMER

120. MNXR61853_i, EC 2.3.1.169
   CoA + a [methyl-Co(III) corrinoid Fe-S protein] + carbon monoxide ⇌ acetyl-CoA(4-) + a [Co(I) corrinoid Fe-S protein]  (intracellular)
   Genes: MetaCyc_GJF3_304_MONOMER

121. MNXR20546_i, EC 2.1.1.258
   5-methyltetrahydrofolate(2-) + a [Co(I) corrinoid Fe-S protein] ⇌ (6S)-5,6,7,8-tetrahydrofolate + a [methyl-Co(III) corrinoid Fe-S protein]  (intracellular)

122. MNXR62026_i, EC 2.1.2.9
   (6S)-5,6,7,8-tetrahydrofolate + N-formylmethionyl-tRNA(fMet) ⇌ 10-formyltetrahydrofolate(2-) + L-methionyl-tRNA(fMet)  (intracellular)
   Genes: MetaCyc_GJF3_806_MONOMER

123. MNXR20390_i, EC 2.1.2.10
   a [glycine-cleavage complex H protein] N6-aminomethyldihydrolipoyl-L-lysine + (6S)-5,6,7,8-tetrahydrofolate ⇌ a [glycine-cleavage complex H protein] N6-dihydrolipoyl-L-lysine + NH4(+) + (6R)-5,10-methylenetetrahydrofolate  (intracellular)
   Genes: MetaCyc_GJF3_1390_MONOMER or MetaCyc_GJF3_1392_MONOMER or MetaCyc_GJF3_4300_MONOMER

124. MNXR23378_i, EC 1.8.1.4
   H(+) + NADH(2-) + a [glycine-cleavage complex H protein] N6-lipoyl-L-lysine ⇌ a [glycine-cleavage complex H protein] N6-dihydrolipoyl-L-lysine + NAD(+)  (intracellular)
   Genes: MetaCyc_GJF3_1768_MONOMER or MetaCyc_GJF3_4056_MONOMER

125. Secondary_alcohol:NAD+ oxidoreductase (MNXR8926_i), EC 1.1.1.1, 1.1.1.-
   H(+) + NADH(2-) + ketone ⇌ a secondary alcohol + NAD(+)  (intracellular)
   Genes: MetaCyc_GJF3_323_MONOMER or MetaCyc_GJF3_763_MONOMER or MetaCyc_GJF3_775_MONOMER or MetaCyc_GJF3_2438_MONOMER

126. MNXR23934_i, EC 1.3.1.9
   H(+) + NADH(2-) + a trans-octadec-2-enoyl-[acp] ⇌ a stearoyl-[acp] + NAD(+)  (intracellular)

127. MNXR63775_i, EC 3.1.2.14
   H2O + a stearoyl-[acp] ⇌ H(+) + stearate + holo-[acyl-carrier protein]  (intracellular)

128. MNXR37888_i, EC 3.1.2.14
   H2O + a palmitoleoyl-[acp] ⇌ H(+) + holo-[acyl-carrier protein] + palmitoleate  (intracellular)

129. MNXR37883_i, EC 2.3.1.41
   CO(2) + a 3-oxo-dodecanoyl-[acp] + holo-[acyl-carrier protein] ⇌ a decanoyl-[acp] + a malonyl-[acp]  (intracellular)

130. MNXR23872_i, EC 1.3.1.39
   H(+) + NADPH + a trans-Δ2-decenoyl-[acp] ⇌ NADP(+) + a decanoyl-[acp]  (intracellular)
   Genes: MetaCyc_GJF3_36_MONOMER

131. MNXR63795_i, EC 2.3.1.41
   H(+) + a decanoyl-[acp] + malonyl-CoA ⇌ CoA + CO(2) + a 3-oxo-dodecanoyl-[acp]  (intracellular)
   Genes: MetaCyc_GJF3_36_MONOMER or MetaCyc_GJF3_2323_MONOMER

132. MNXR23874_i, EC 1.1.1.100
   H(+) + NADPH + a 3-oxo-dodecanoyl-[acp] ⇌ a (R)-3-hydroxydodecanoyl-[acp] + NADP(+)  (intracellular)
   Genes: MetaCyc_GJF3_36_MONOMER or MetaCyc_GJF3_2437_MONOMER or MetaCyc_GJF3_4369_MONOMER or MetaCyc_GJF3_4636_MONOMER

133. MNXR23875_i, EC 4.2.1.59
   H2O + a trans dodec-2-enoyl-[acp] ⇌ a (R)-3-hydroxydodecanoyl-[acp]  (intracellular)
   Genes: MetaCyc_GJF3_36_MONOMER

134. MNXR64031_i, EC 1.1.1.100
   H(+) + a cis,cis-delta13,25-3-oxo-C44:2-[acp] + NADPH ⇌ a cis,cis-delta13,25-3-hydroxyC44:2-[acp] + NADP(+)  (intracellular)
   Genes: MetaCyc_GJF3_2437_MONOMER or MetaCyc_GJF3_4369_MONOMER or MetaCyc_GJF3_4636_MONOMER

135. MNXR23892_i, EC 1.1.1.100
   H(+) + a 3-oxo-cis-vaccenoyl-[acp] + NADPH ⇌ a (R)-3-hydroxy-cis-vaccenoyl-[acp] + NADP(+)  (intracellular)
   Genes: MetaCyc_GJF3_2437_MONOMER or MetaCyc_GJF3_4369_MONOMER or MetaCyc_GJF3_4636_MONOMER